Glycerophospholipid metabolism in Streptococcus sanguinis VMC66 (part 2 of 2)
Subsystem of AGORA2 Streptococcus sanguinis VMC66, a genome-scale metabolic model of Streptococcus sanguinis VMC66, version 2.01. It holds 196 reactions and 50 genes.

reaction | equation | compartment | EC | gene rule | PMID
AIHDUDPMG: anteisoheptadecanoyl-UDP-glucosyltransferase (monoglucosyl) | 1,2-Dianteisoheptadecanoyl-sn-glycerol + UDPglucose <=> H+ + Monoglucosyl-1,2 dianteisoheptadecanoylglycerol + UDP | cytosol | - | - | -
AIHDUPDG: anteisoheptadecanoyl-UDP-glucosyltransferase (diglucosyl) | Monoglucosyl-1,2 dianteisoheptadecanoylglycerol + UDPglucose <=> Diglucosyl-1,2 dianteisoheptadecanoylglycerol + H+ + UDP | cytosol | - | - | -
IAHDGK: anteisoheptadecanoyl-Diacylglycerol kinase | 1,2-Dianteisoheptadecanoyl-sn-glycerol + ATP => ADP + H+ + 1,2-dianteisoheptadecanoyl-sn-glycerol 3-phosphate (14-methyl-hexadecanoyl, anteiso-C17) | cytosol | 2.7.1.107 | DQM63_RS01570 or HMPREF9398_RS06790 or WP_032914207.1 or DQM63_RS07190 | -
G3PATI14: isotetradecanoyl-glycerol-3-phosphate O-acyltransferase | Glycerol 3-phosphate + H+ + fa1coa,Iso-C14:0 CoA Isotetradecanoyl-CoA => 1-isotetradecanoyl-sn-glycerol 3-phosphate (12-methyl-tridecanoyl, iso-C14) + CoA | cytosol | 2.3.1.15 | WP_002895423.1 or (HMPREF9398_RS05115 and HMPREF9398_RS08300) | -
ACOAAGPATI14: isotetradecanoyl-1-acylglycerol-3-phosphate O-acyltransferase | 1-isotetradecanoyl-sn-glycerol 3-phosphate (12-methyl-tridecanoyl, iso-C14) + fa1coa,Iso-C14:0 CoA Isotetradecanoyl-CoA => CoA + H+ + 1,2-diisotetradecanoyl-sn-glycerol 3-phosphate (12-methyl-tridecanoyl, iso-C14) | cytosol | 2.3.1.51 | HMPREF9398_RS02770 or WP_002896089.1 | -
DASYNI14: isotetradecanoyl-phosphatidate cytidylyltransferase | CTP + H+ + 1,2-diisotetradecanoyl-sn-glycerol 3-phosphate (12-methyl-tridecanoyl, iso-C14) => CDP-1,2-diisotetradecanoylglycerol (12-methyl-tridecanoyl, iso-C14) + Diphosphate | cytosol | 2.7.7.41 | WP_002893833.1 or HMPREF9398_RS09840 | -
PGSAI14: isotetradecanoyl-CDPdiacylglycerolsn-glycerol-3-phosphate 3-phosphatidyltransferase | CDP-1,2-diisotetradecanoylglycerol (12-methyl-tridecanoyl, iso-C14) + Glycerol 3-phosphate => CMP + H+ + Phosphatidylglycerophosphate (12-methyltridecanoyl, iso-C14) | cytosol | 2.7.8.5 | WP_002894267.1 or HMPREF9398_RS08560 | -
PGPPI14: isotetradecanoyl-Phosphatidylglycerophosphate phosphohydrolase | H2O + Phosphatidylglycerophosphate (12-methyltridecanoyl, iso-C14) => Phosphatidylglycerol (12-methyltridecanoyl, iso-C14) + phosphate | cytosol | 3.1.3.27 | HMPREF9398_RS03055 | -
PSSAI14: isotetradecanoyl-CDPdiacylglycerol-serine O-phosphatidyltransferase | CDP-1,2-diisotetradecanoylglycerol (12-methyl-tridecanoyl, iso-C14) + L-serine => CMP + H+ + Phosphatidylserine (12-methyl-tridecanoyl, iso-C14) | cytosol | 2.7.8.8 | HMPREF9398_RS04090 | -
PSDI14: isotetradecanoyl-phosphatidylserine decarboxylase | H+ + Phosphatidylserine (12-methyl-tridecanoyl, iso-C14) => CO2 + Phosphatidylethanolamine (12-methyl-tridecanoyl, iso-C14) | cytosol | 4.1.1.65 | HMPREF9398_RS04095 or WP_002895690.1 | -
G3PATI15: isopentadecanoyl-glycerol-3-phosphate O-acyltransferase | Glycerol 3-phosphate + H+ + fa3coa,Iso-C15:0 CoA Isopentadecanoyl-CoA => 1-isopentadecanoyl-sn-glycerol 3-phosphate (13-methyl-tetradecanoyl, iso-C15) + CoA | cytosol | 2.3.1.15 | WP_002895423.1 or (HMPREF9398_RS05115 and HMPREF9398_RS08300) | -
ACOAAGPATI15: isopentadecanoyl-1-acylglycerol-3-phosphate O-acyltransferase | 1-isopentadecanoyl-sn-glycerol 3-phosphate (13-methyl-tetradecanoyl, iso-C15) + fa3coa,Iso-C15:0 CoA Isopentadecanoyl-CoA => CoA + H+ + 1,2-diisopentadecanoyl-sn-glycerol 3-phosphate (13-methyl-tetradecanoyl, iso-C15) | cytosol | 2.3.1.51 | HMPREF9398_RS02770 or WP_002896089.1 | -
DASYNI15: isopentadecanoyl-phosphatidate cytidylyltransferase | CTP + H+ + 1,2-diisopentadecanoyl-sn-glycerol 3-phosphate (13-methyl-tetradecanoyl, iso-C15) => CDP-1,2-diisopentadecanoylglycerol (13-methyl-tetradecanoyl, iso-C15) + Diphosphate | cytosol | 2.7.7.41 | HMPREF9398_RS09840 or WP_002893833.1 | -
PGSAI15: isopentadecanoyl-CDPdiacylglycerolsn-glycerol-3-phosphate 3-phosphatidyltransferase | CDP-1,2-diisopentadecanoylglycerol (13-methyl-tetradecanoyl, iso-C15) + Glycerol 3-phosphate => CMP + H+ + Phosphatidylglycerophosphate (13-methyltetradecanoyl, iso-C15) | cytosol | 2.7.8.5 | HMPREF9398_RS08560 or WP_002894267.1 | -
PGPPI15: isopentadecanoyl-Phosphatidylglycerophosphate phosphohydrolase | H2O + Phosphatidylglycerophosphate (13-methyltetradecanoyl, iso-C15) => Phosphatidylglycerol (13-methyltetradecanoyl, iso-C15) + phosphate | cytosol | 3.1.3.27 | HMPREF9398_RS03055 | -
PSSAI15: isopentadecanoyl-CDPdiacylglycerol-serine O-phosphatidyltransferase | CDP-1,2-diisopentadecanoylglycerol (13-methyl-tetradecanoyl, iso-C15) + L-serine => CMP + H+ + Phosphatidylserine (13-methyl-tetradecanoyl, iso-C15) | cytosol | 2.7.8.8 | HMPREF9398_RS04090 | -
PSDI15: isopentadecanoyl-phosphatidylserine decarboxylase | H+ + Phosphatidylserine (13-methyl-tetradecanoyl, iso-C15) => CO2 + Phosphatidylethanolamine (13-methyl-tetradecanoyl, iso-C15) | cytosol | 4.1.1.65 | HMPREF9398_RS04095 or WP_002895690.1 | -
G3PATI16: isohexadecanoyl-glycerol-3-phosphate O-acyltransferase | Glycerol 3-phosphate + H+ + fa6coa,Iso-C16:0 CoA Isohexadecanoyl-CoA => 1-isohexadecanoyl-sn-glycerol 3-phosphate (14-methyl-pentadecanoyl, iso-C16) + CoA | cytosol | 2.3.1.15 | WP_002895423.1 or (HMPREF9398_RS05115 and HMPREF9398_RS08300) | -
ACOAAGPATI16: isohexadecanoyl-1-acylglycerol-3-phosphate O-acyltransferase | 1-isohexadecanoyl-sn-glycerol 3-phosphate (14-methyl-pentadecanoyl, iso-C16) + fa6coa,Iso-C16:0 CoA Isohexadecanoyl-CoA => CoA + H+ + 1,2-diisohexadecanoyl-sn-glycerol 3-phosphate (14-methyl-pentadecanoyl, iso-C16) | cytosol | 2.3.1.51 | HMPREF9398_RS02770 or WP_002896089.1 | -
DASYNI16: isohexadecanoyl-phosphatidate cytidylyltransferase | CTP + H+ + 1,2-diisohexadecanoyl-sn-glycerol 3-phosphate (14-methyl-pentadecanoyl, iso-C16) => CDP-1,2-diisohexadecanoylglycerol (14-methyl-pentadecanoyl, iso-C16) + Diphosphate | cytosol | 2.7.7.41 | HMPREF9398_RS09840 or WP_002893833.1 | -
PGSAI16: isohexadecanoyl-CDPdiacylglycerolsn-glycerol-3-phosphate 3-phosphatidyltransferase | CDP-1,2-diisohexadecanoylglycerol (14-methyl-pentadecanoyl, iso-C16) + Glycerol 3-phosphate => CMP + H+ + Phosphatidylglycerophosphate (14-methylpentadecanoyl, iso-C16) | cytosol | 2.7.8.5 | WP_002894267.1 or HMPREF9398_RS08560 | -
PGPPI16: isohexadecanoyl-Phosphatidylglycerophosphate phosphohydrolase | H2O + Phosphatidylglycerophosphate (14-methylpentadecanoyl, iso-C16) => Phosphatidylglycerol (14-methylpentadecanoyl, iso-C16) + phosphate | cytosol | 3.1.3.27 | HMPREF9398_RS03055 | -
PSSAI16: isohexadecanoyl-CDPdiacylglycerol-serine O-phosphatidyltransferase | CDP-1,2-diisohexadecanoylglycerol (14-methyl-pentadecanoyl, iso-C16) + L-serine => CMP + H+ + Phosphatidylserine (14-methyl-pentadecanoyl, iso-C16) | cytosol | 2.7.8.8 | HMPREF9398_RS04090 | -
PSDI16: isohexadecanoyl-phosphatidylserine decarboxylase | H+ + Phosphatidylserine (14-methyl-pentadecanoyl, iso-C16) => CO2 + Phosphatidylethanolamine (14-methyl-pentadecanoyl, iso-C16) | cytosol | 4.1.1.65 | HMPREF9398_RS04095 or WP_002895690.1 | -
G3PATI17: isoheptadecanoyl-glycerol-3-phosphate O-acyltransferase | Glycerol 3-phosphate + fa11coa, Iso-C17:0 CoA Isoheptadecanoyl-CoA => 1-isoheptadecanoyl-sn-glycerol 3-phosphate (15-methyl-hexadecanoyl, iso-C17) + CoA | cytosol | 2.3.1.15 | WP_002895423.1 or (HMPREF9398_RS08300 and HMPREF9398_RS05115) | -
ACOAAGPATI17: isoheptadecanoyl-1-acylglycerol-3-phosphate O-acyltransferase | 1-isoheptadecanoyl-sn-glycerol 3-phosphate (15-methyl-hexadecanoyl, iso-C17) + fa11coa, Iso-C17:0 CoA Isoheptadecanoyl-CoA => CoA + 1,2-diisoheptadecanoyl-sn-glycerol 3-phosphate (15-methyl-hexadecanoyl, iso-C17) | cytosol | 2.3.1.51 | WP_002896089.1 or HMPREF9398_RS02770 | -
DASYNI17: isoheptadecanoyl-phosphatidate cytidylyltransferase | CTP + H+ + 1,2-diisoheptadecanoyl-sn-glycerol 3-phosphate (15-methyl-hexadecanoyl, iso-C17) => CDP-1,2-diisoheptadecanoylglycerol (15-methyl-hexadecanoyl, iso-C17) + Diphosphate | cytosol | 2.7.7.41 | HMPREF9398_RS09840 or WP_002893833.1 | -
PGSAI17: isoheptadecanoyl-CDPdiacylglycerolsn-glycerol-3-phosphate 3-phosphatidyltransferase | CDP-1,2-diisoheptadecanoylglycerol (15-methyl-hexadecanoyl, iso-C17) + Glycerol 3-phosphate => CMP + H+ + Phosphatidylglycerophosphate (15-methyl-hexadecanoyl, iso-C17) | cytosol | 2.7.8.5 | HMPREF9398_RS08560 or WP_002894267.1 | -
PGPPI17: isoheptadecanoyl-Phosphatidylglycerophosphate phosphohydrolase | H2O + Phosphatidylglycerophosphate (15-methyl-hexadecanoyl, iso-C17) => Phosphatidylglycerol (15-methyl-hexadecanoyl, iso-C17) + phosphate | cytosol | 3.1.3.27 | HMPREF9398_RS03055 | -
PSSAI17: isoheptadecanoyl-CDPdiacylglycerol-serine O-phosphatidyltransferase | CDP-1,2-diisoheptadecanoylglycerol (15-methyl-hexadecanoyl, iso-C17) + L-serine => CMP + H+ + Phosphatidylserine (15-methyl-hexadecanoyl, iso-C17) | cytosol | 2.7.8.8 | HMPREF9398_RS04090 | -
PSDI17: isoheptadecanoyl-phosphatidylserine decarboxylase | H+ + Phosphatidylserine (15-methyl-hexadecanoyl, iso-C17) => CO2 + Phosphatidylethanolamine (15-methyl-hexadecanoyl, iso-C17) | cytosol | 4.1.1.65 | WP_002895690.1 or HMPREF9398_RS04095 | -
PAI17P: isoheptadecanoyl-phosphatidic acid phosphatase | H2O + 1,2-diisoheptadecanoyl-sn-glycerol 3-phosphate (15-methyl-hexadecanoyl, iso-C17) => 1,2-Diisoheptadecanoyl-sn-glycerol + phosphate | cytosol | 3.1.3.4 | - | -
IHDGK: isoheptadecanoyl-Diacylglycerol kinase | 1,2-Diisoheptadecanoyl-sn-glycerol + ATP => ADP + H+ + 1,2-diisoheptadecanoyl-sn-glycerol 3-phosphate (15-methyl-hexadecanoyl, iso-C17) | cytosol | 2.7.1.107 | HMPREF9398_RS06790 or DQM63_RS01570 or WP_032914207.1 or DQM63_RS07190 | -
G3PCT: glycerol-3-phosphate cytidylyltransferase | CTP + Glycerol 3-phosphate + H+ => CDPglycerol + Diphosphate | cytosol | 2.7.7.39 | - | -
G3PD1: Glycerol-3-Phosphate Dehydrogenase (NAD) | Glycerol 3-phosphate + NAD+ <=> Dihydroxyacetone phosphate + H+ + NADH | cytosol | 1.1.1.94 | HMPREF9398_RS09485 or HMPREF9398_RS09485 | -
ALKP: Alkaline Phosphatase | Dihydroxyacetone phosphate + H2O => glycerone + phosphate | cytosol | 3.1.3.1 | WP_002895083.1 or WP_032914191.1 | -
GPOAT: Acyl-CoA:glycerone-phosphate O-acyltransferase | Acyl coenzyme A + Dihydroxyacetone phosphate <=> 1-acylglycerone 3-phosphate(2-) + CoA + H+ | cytosol | - | HMPREF9398_RS05905 or WP_002895181.1 | -
G3PD2: glycerol-3-phosphate dehydrogenase (NADP) | Glycerol 3-phosphate + NADP+ => Dihydroxyacetone phosphate + H+ + NADPH | cytosol | 1.1.1.94 | HMPREF9398_RS09485 or HMPREF9398_RS09485 | -
G3PO: glycerol 3 phosphate oxidase | Glycerol 3-phosphate + O2 => Dihydroxyacetone phosphate + Hydrogen peroxide | cytosol | 1.1.3.21 | WP_002894530.1 or HMPREF9398_RS07700 | -
PSSA140: Phosphatidylserine syntase (n-C14:0) | CDP-1,2-ditetradecanoylglycerol + L-serine => CMP + H+ + phosphatidylserine (ditetradecanoyl, n-C14:0) | cytosol | 2.7.8.8 | HMPREF9398_RS04090 | -
PSD140: Phosphatidylserine decarboxylase (n-C14:0) | H+ + phosphatidylserine (ditetradecanoyl, n-C14:0) => CO2 + phosphatidylethanolamine (ditetradecanoyl, n-C14:0) | cytosol | 4.1.1.65 | HMPREF9398_RS04095 or WP_002895690.1 | -
APAT: apolipoprotein N acyl transferase | Acetyl-CoA + H2O + 2,3,4,5-Tetrahydrodipicolinate <=> N Acetyl L 2 amino 6 oxopimelate + CoA | cytosol | 2.3.1.- | 888825.3.1984.peg | -
DAGK120: diacylglycerol kinase (n-C12:0) | 1,2-Diacyl-sn-glycerol (didodecanoyl, n-C12:0) + ATP => ADP + H+ + 1,2-didodecanoyl-sn-glycerol 3-phosphate | cytosol | 2.7.1.107 | DQM63_RS07190 or DQM63_RS01570 or HMPREF9398_RS06790 or WP_032914207.1 | -
DAGK140: diacylglycerol kinase (n-C14:0) | 1,2-Diacyl-sn-glycerol (ditetradecanoyl, n-C14:0) + ATP => ADP + H+ + 1,2-ditetradecanoyl-sn-glycerol 3-phosphate | cytosol | 2.7.1.107 | DQM63_RS07190 or HMPREF9398_RS06790 or DQM63_RS01570 or WP_032914207.1 | -
DAGK141: diacylglycerol kinase (n-C14:1) | 1,2-Diacyl-sn-glycerol (ditetradec-7-enoyl, n-C14:1) + ATP => ADP + H+ + 1,2-ditetradec-7-enoyl-sn-glycerol 3-phosphate | cytosol | 2.7.1.107 | HMPREF9398_RS06790 or DQM63_RS01570 or WP_032914207.1 or DQM63_RS07190 | -
DAGK160: diacylglycerol kinase (n-C16:0) | 1,2-Diacyl-sn-glycerol (dihexadecanoyl, n-C16:0) + ATP => ADP + H+ + 1,2-dihexadecanoyl-sn-glycerol 3-phosphate | cytosol | 2.7.1.107 | WP_032914207.1 or DQM63_RS01570 or HMPREF9398_RS06790 or DQM63_RS07190 | -
DAGK161: diacylglycerol kinase (n-C16:1) | 1,2-Diacyl-sn-glycerol (dihexadec-9-enoyl, n-C16:1) + ATP => ADP + H+ + 1,2-dihexadec-9-enoyl-sn-glycerol 3-phosphate | cytosol | 2.7.1.107 | DQM63_RS01570 or HMPREF9398_RS06790 or WP_032914207.1 or DQM63_RS07190 | -
DAGK181: diacylglycerol kinase (n-C18:1) | 1,2-Diacyl-sn-glycerol (dioctadec-11-enoyl, n-C18:1) + ATP => ADP + H+ + 1,2-dioctadec-11-enoyl-sn-glycerol 3-phosphate | cytosol | 2.7.1.107 | WP_032914207.1 or DQM63_RS01570 or HMPREF9398_RS06790 or DQM63_RS07190 | -
EPCTX: Ethanolamine-Phosphate Cytidylyltransferase | (2-Aminoethyl)phosphonate + CTP + H+ => CMP-2-aminoethylphosphonate + Diphosphate | cytosol | 2.7.7.14 | HMPREF9398_RS02140 | -
GPDDA1: Glycerophosphodiester Phosphodiesterase (Glycerophosphocholine) | sn-Glycero-3-phosphocholine + H2O => Choline + Glycerol 3-phosphate + H+ | cytosol | 3.1.4.2, 3.1.4.46 | WP_002896623.1 or HMPREF9398_RS00995 | -
CHOLDH: Choline dehydrogenase (NADP) | Choline + NADP+ <=> betaine aldehyde + H+ + NADPH | cytosol | - | HMPREF9398_RS03700 or HMPREF9398_RS01845 or WP_002896393.1 or HMPREF9398_RS08065 or HMPREF9398_RS10620 | -
CHOLK: Choline Kinase | ATP + Choline => ADP + choline phosphate(1-) + H+ | cytosol | 2.7.1.32 | WP_002896612.1 or HMPREF9398_RS01035 | -
IAPDGK: anteisopentadecanoyl-Diacylglycerol kinase | 1,2-Dianteisopentadecanoyl-sn-glycerol + ATP => ADP + H+ + 1,2-dianteisopentadecanoyl-sn-glycerol 3-phosphate (12-methyl-tetradecanoyl, anteiso-C15) | cytosol | 2.7.1.107 | DQM63_RS07190 or HMPREF9398_RS06790 or DQM63_RS01570 or WP_032914207.1 | -
IHXDGK: isohexadecanoyl-Diacylglycerol kinase | 1,2-Diisohexadecanoyl-sn-glycerol + ATP => ADP + H+ + 1,2-diisohexadecanoyl-sn-glycerol 3-phosphate (14-methyl-pentadecanoyl, iso-C16) | cytosol | 2.7.1.107 | WP_032914207.1 or DQM63_RS01570 or HMPREF9398_RS06790 or DQM63_RS07190 | -
IPDGK: isopentadecanoyl-Diacylglycerol kinase | 1,2-Diisopentadecanoyl-sn-glycerol + ATP => ADP + H+ + 1,2-diisopentadecanoyl-sn-glycerol 3-phosphate (13-methyl-tetradecanoyl, iso-C15) | cytosol | 2.7.1.107 | DQM63_RS07190 or HMPREF9398_RS06790 or DQM63_RS01570 or WP_032914207.1 | -
ITDGK: isotetradecanoyl-Diacylglycerol kinase | 1,2-Diisotetradecanoyl-sn-glycerol + ATP => ADP + H+ + 1,2-diisotetradecanoyl-sn-glycerol 3-phosphate (12-methyl-tridecanoyl, iso-C14) | cytosol | 2.7.1.107 | DQM63_RS07190 or WP_032914207.1 or HMPREF9398_RS06790 or DQM63_RS01570 | -
LPCHOL23AM: Lysolecithin 2,3-acylmutase | 2-Acyl-Sn-Glycero-3-Phosphocholine <=> lysophosphatidylcholine | cytosol | - | HMPREF9398_RS03180 or WP_002895974.1 | -
LPLIPAL1E120: Lysophospholipase L1 (2-acylglycerophosphoethanolamine, n-C12:0) | 1-Acyl-sn-glycero-3-phosphoethanolamine (n-C12:0) + H2O => laurate + sn-Glycero-3-phosphoethanolamine + H+ | cytosol | 3.1.1.5 | HMPREF9398_RS09935 | -
GPDDA2: Glycerophosphodiester phosphodiesterase (Glycerophosphoethanolamine) | sn-Glycero-3-phosphoethanolamine + H2O => Ethanolamine + Glycerol 3-phosphate + H+ | cytosol | 3.1.4.46 | HMPREF9398_RS00995 or WP_002896623.1 | -
LPLIPAL1E140: Lysophospholipase L1 (2-acylglycerophosphoethanolamine, n-C14:0) | 1-Acyl-sn-glycero-3-phosphoethanolamine (n-C14:0) + H2O => sn-Glycero-3-phosphoethanolamine + H+ + tetradecanoate (n-C14:0) | cytosol | 3.1.1.5 | HMPREF9398_RS09935 | -
LPLIPAL1E141: Lysophospholipase L1 (2-acylglycerophosphoethanolamine, n-C14:1) | 1-Acyl-sn-glycero-3-phosphoethanolamine (n-C14:1) + H2O => sn-Glycero-3-phosphoethanolamine + H+ + tetradecenoate (n-C14:1) | cytosol | 3.1.1.5 | HMPREF9398_RS09935 | -
LPLIPAL1E160: Lysophospholipase L1 (2-acylglycerophosphoethanolamine, n-C16:0) | 1-Acyl-sn-glycero-3-phosphoethanolamine (n-C16:0) + H2O => sn-Glycero-3-phosphoethanolamine + H+ + Hexadecanoate (n-C16:0) | cytosol | 3.1.1.5 | HMPREF9398_RS09935 | -
LPLIPAL1E161: Lysophospholipase L1 (2-acylglycerophosphoethanolamine, n-C16:1) | 1-Acyl-sn-glycero-3-phosphoethanolamine (n-C16:1) + H2O => sn-Glycero-3-phosphoethanolamine + H+ + Hexadecenoate (n-C16:1) | cytosol | 3.1.1.5 | HMPREF9398_RS09935 | -
LPLIPAL1E180: Lysophospholipase L1 (2-acylglycerophosphoethanolamine, n-C18:0) | 1-Acyl-sn-glycero-3-phosphoethanolamine (n-C18:0) + H2O => sn-Glycero-3-phosphoethanolamine + H+ + octadecanoate (n-C18:0) | cytosol | 3.1.1.5 | HMPREF9398_RS09935 | -
LPLIPAL1E181: Lysophospholipase L1 (2-acylglycerophosphoethanolamine, n-C18:1) | 1-Acyl-sn-glycero-3-phosphoethanolamine (n-C18:1) + H2O => sn-Glycero-3-phosphoethanolamine + H+ + octadecenoate (n-C18:1) | cytosol | 3.1.1.5 | HMPREF9398_RS09935 | -
LPLIPAL1G120: Lysophospholipase L1 (2-acylglycerophosphoglycerol, n-C12:0) | 1-Acyl-sn-glycero-3-phosphoglycerol (n-C12:0) + H2O => laurate + Glycerophosphoglycerol + H+ | cytosol | 3.1.1.5 | HMPREF9398_RS09935 | -
GPDDA4: Glycerophosphodiester phosphodiesterase (Glycerophosphoglycerol) | Glycerophosphoglycerol + H2O => Glycerol 3-phosphate + Glycerol + H+ | cytosol | 3.1.4.46 | HMPREF9398_RS00995 or WP_002896623.1 | -
LPLIPAL1G140: Lysophospholipase L1 (2-acylglycerophosphoglycerol, n-C14:0) | 1-Acyl-sn-glycero-3-phosphoglycerol (n-C14:0) + H2O => Glycerophosphoglycerol + H+ + tetradecanoate (n-C14:0) | cytosol | 3.1.1.5 | HMPREF9398_RS09935 | -
LPLIPAL1G141: Lysophospholipase L1 (2-acylglycerophosphoglycerol, n-C14:1) | 1-Acyl-sn-glycero-3-phosphoglycerol (n-C14:1) + H2O => Glycerophosphoglycerol + H+ + tetradecenoate (n-C14:1) | cytosol | 3.1.1.5 | HMPREF9398_RS09935 | -
LPLIPAL1G160: Lysophospholipase L1 (2-acylglycerophosphoglycerol, n-C16:0) | 1-Acyl-sn-glycero-3-phosphoglycerol (n-C16:0) + H2O => Glycerophosphoglycerol + H+ + Hexadecanoate (n-C16:0) | cytosol | 3.1.1.5 | HMPREF9398_RS09935 | -
LPLIPAL1G161: Lysophospholipase L1 (2-acylglycerophosphoglycerol, n-C16:1) | 1-Acyl-sn-glycero-3-phosphoglycerol (n-C16:1) + H2O => Glycerophosphoglycerol + H+ + Hexadecenoate (n-C16:1) | cytosol | 3.1.1.5 | HMPREF9398_RS09935 | -
LPLIPAL1G180: Lysophospholipase L1 (2-acylglycerophosphoglycerol, n-C18:0) | 1-Acyl-sn-glycero-3-phosphoglycerol (n-C18:0) + H2O => Glycerophosphoglycerol + H+ + octadecanoate (n-C18:0) | cytosol | 3.1.1.5 | HMPREF9398_RS09935 | -
LPLIPAL1G181: Lysophospholipase L1 (2-acylglycerophosphoglycerol, n-C18:1) | 1-Acyl-sn-glycero-3-phosphoglycerol (n-C18:1) + H2O => Glycerophosphoglycerol + H+ + octadecenoate (n-C18:1) | cytosol | 3.1.1.5 | HMPREF9398_RS09935 | -
LPLIPAL2A120: Lysophospholipase L2 (2-acylglycerophosphotidate, n-C12:0) | 2-dodecanoyl-sn-glycerol 3-phosphate + H2O => laurate + Glycerol 3-phosphate + 2 H+ | cytosol | 3.1.1.5 | HMPREF9398_RS09935 | -
LPLIPAL2A140: Lysophospholipase L2 (2-acylglycerophosphotidate, n-C14:0) | 2-tetradecanoyl-sn-glycerol 3-phosphate + H2O => Glycerol 3-phosphate + 2 H+ + tetradecanoate (n-C14:0) | cytosol | 3.1.1.5 | HMPREF9398_RS09935 | -
LPLIPAL2A141: Lysophospholipase L2 (2-acylglycerophosphotidate, n-C14:1) | 2-tetradec-7-enoyl-sn-glycerol 3-phosphate + H2O => Glycerol 3-phosphate + 2 H+ + tetradecenoate (n-C14:1) | cytosol | 3.1.1.5 | HMPREF9398_RS09935 | -
LPLIPAL2A160: Lysophospholipase L2 (2-acylglycerophosphotidate, n-C16:0) | 2-hexadecanoyl-sn-glycerol 3-phosphate + H2O => Glycerol 3-phosphate + 2 H+ + Hexadecanoate (n-C16:0) | cytosol | 3.1.1.5 | HMPREF9398_RS09935 | -
LPLIPAL2A161: Lysophospholipase L2 (2-acylglycerophosphotidate, n-C16:1) | 2-hexadec-9-enoyl-sn-glycerol 3-phosphate + H2O => Glycerol 3-phosphate + 2 H+ + Hexadecenoate (n-C16:1) | cytosol | 3.1.1.5 | HMPREF9398_RS09935 | -
LPLIPAL2A180: Lysophospholipase L2 (2-acylglycerophosphotidate, n-C18:0) | 2-octadecanoyl-sn-glycerol 3-phosphate + H2O => Glycerol 3-phosphate + 2 H+ + octadecanoate (n-C18:0) | cytosol | 3.1.1.5 | HMPREF9398_RS09935 | -
LPLIPAL2A181: Lysophospholipase L2 (2-acylglycerophosphotidate, n-C18:1) | 2-octadec-11-enoyl-sn-glycerol 3-phosphate + H2O => Glycerol 3-phosphate + 2 H+ + octadecenoate (n-C18:1) | cytosol | 3.1.1.5 | HMPREF9398_RS09935 | -
LPLIPAL2E120: Lysophospholipase L2 (2-acylglycerophosphoethanolamine, n-C12:0) | 2-Acyl-sn-glycero-3-phosphoethanolamine (n-C12:0) + H2O => laurate + sn-Glycero-3-phosphoethanolamine + H+ | cytosol | 3.1.1.5 | HMPREF9398_RS09935 | -
LPLIPAL2E140: Lysophospholipase L2 (2-acylglycerophosphoethanolamine, n-C14:0) | 2-Acyl-sn-glycero-3-phosphoethanolamine (n-C14:0) + H2O => sn-Glycero-3-phosphoethanolamine + H+ + tetradecanoate (n-C14:0) | cytosol | 3.1.1.5 | HMPREF9398_RS09935 | -
LPLIPAL2E141: Lysophospholipase L2 (2-acylglycerophosphoethanolamine, n-C14:1) | 2-Acyl-sn-glycero-3-phosphoethanolamine (n-C14:1) + H2O => sn-Glycero-3-phosphoethanolamine + H+ + tetradecenoate (n-C14:1) | cytosol | 3.1.1.5 | HMPREF9398_RS09935 | -
LPLIPAL2E160: Lysophospholipase L2 (2-acylglycerophosphoethanolamine, n-C16:0) | 2-Acyl-sn-glycero-3-phosphoethanolamine (n-C16:0) + H2O => sn-Glycero-3-phosphoethanolamine + H+ + Hexadecanoate (n-C16:0) | cytosol | 3.1.1.5 | HMPREF9398_RS09935 | -
LPLIPAL2E161: Lysophospholipase L2 (2-acylglycerophosphoethanolamine, n-C16:1) | 2-Acyl-sn-glycero-3-phosphoethanolamine (n-C16:1) + H2O => sn-Glycero-3-phosphoethanolamine + H+ + Hexadecenoate (n-C16:1) | cytosol | 3.1.1.5 | HMPREF9398_RS09935 | -
LPLIPAL2E180: Lysophospholipase L2 (2-acylglycerophosphoethanolamine, n-C18:0) | 2-Acyl-sn-glycero-3-phosphoethanolamine (n-C18:0) + H2O => sn-Glycero-3-phosphoethanolamine + H+ + octadecanoate (n-C18:0) | cytosol | 3.1.1.5 | HMPREF9398_RS09935 | -
LPLIPAL2E181: Lysophospholipase L2 (2-acylglycerophosphoethanolamine, n-C18:1) | 2-Acyl-sn-glycero-3-phosphoethanolamine (n-C18:1) + H2O => sn-Glycero-3-phosphoethanolamine + H+ + octadecenoate (n-C18:1) | cytosol | 3.1.1.5 | HMPREF9398_RS09935 | -
LPLIPAL2G120: Lysophospholipase L2 (2-acylglycerophosphoglycerol, n-C12:0) | 2-Acyl-sn-glycero-3-phosphoglycerol (n-C12:0) + H2O => laurate + Glycerophosphoglycerol + H+ | cytosol | 3.1.1.5 | HMPREF9398_RS09935 | -
LPLIPAL2G140: Lysophospholipase L2 (2-acylglycerophosphoglycerol, n-C14:0) | 2-Acyl-sn-glycero-3-phosphoglycerol (n-C14:0) + H2O => Glycerophosphoglycerol + H+ + tetradecanoate (n-C14:0) | cytosol | 3.1.1.5 | HMPREF9398_RS09935 | -
LPLIPAL2G141: Lysophospholipase L2 (2-acylglycerophosphoglycerol, n-C14:1) | 2-Acyl-sn-glycero-3-phosphoglycerol (n-C14:1) + H2O => Glycerophosphoglycerol + H+ + tetradecenoate (n-C14:1) | cytosol | 3.1.1.5 | HMPREF9398_RS09935 | -
LPLIPAL2G160: Lysophospholipase L2 (2-acylglycerophosphoglycerol, n-C16:0) | 2-Acyl-sn-glycero-3-phosphoglycerol (n-C16:0) + H2O => Glycerophosphoglycerol + H+ + Hexadecanoate (n-C16:0) | cytosol | 3.1.1.5 | HMPREF9398_RS09935 | -
LPLIPAL2G161: Lysophospholipase L2 (2-acylglycerophosphoglycerol, n-C16:1) | 2-Acyl-sn-glycero-3-phosphoglycerol (n-C16:1) + H2O => Glycerophosphoglycerol + H+ + Hexadecenoate (n-C16:1) | cytosol | 3.1.1.5 | HMPREF9398_RS09935 | -
LPLIPAL2G180: Lysophospholipase L2 (2-acylglycerophosphoglycerol, n-C18:0) | 2-Acyl-sn-glycero-3-phosphoglycerol (n-C18:0) + H2O => Glycerophosphoglycerol + H+ + octadecanoate (n-C18:0) | cytosol | 3.1.1.5 | HMPREF9398_RS09935 | -
LPLIPAL2G181: Lysophospholipase L2 (2-acylglycerophosphoglycerol, n-C18:1) | 2-Acyl-sn-glycero-3-phosphoglycerol (n-C18:1) + H2O => Glycerophosphoglycerol + H+ + octadecenoate (n-C18:1) | cytosol | 3.1.1.5 | HMPREF9398_RS09935 | -
MEAPCT: CTP:N-methylethanolamine-phosphate cytidylyltransferase | N-methylethanolaminium phosphate(1-) + CTP + H+ <=> CDP-N-methylethanolamine + Diphosphate | cytosol | - | HMPREF9398_RS09245 or ispD | -
PETHCT: Phosphoethanolamine Cytidyltransferase | CTP + O-phosphonatoethanaminium(1-) + H+ => CDP-ethanolamine(1-) + Diphosphate | cytosol | 2.7.7.14 | HMPREF9398_RS02140 | -
AGLPET: Alkyl Acylglycerol Phosphoethanolamine Transferase | 1-alkyl 2-acylglycerol + CDP-ethanolamine(1-) + H+ => 1-alkyl 2-acylglycerol 3-phosphoethanolamine + CMP + H2O | cytosol | - | WP_002893527.1 or HMPREF9398_RS10815 | -